ROS detoxification in Bacillus cereus Rock3 29
Subsystem of AGORA2 Bacillus cereus Rock3 29, a genome-scale metabolic model of Bacillus cereus Rock3 29, version 2.01. It holds 3 reactions and 22 genes.

- 2 proton + 2 superoxide => Hydrogen peroxide + O2 in the cytosol. Superoxide Dismutase (EC 1.15.1.1), encoded by (BCERE0020_RS25440 or BCERE0020_RS20275) or BCERE0020_RS06705 or BCERE0020_RS22965. KEGG R00275; MetaNetX MNXR104498.
- Hydrogen peroxide + Reduced thioredoxin => 2 Water + Oxidized thioredoxin in the cytosol. hydrogen peroxide reductase (thioredoxin) (EC 1.11.1.7), encoded by WP_000634894.1 or WP_000448620.1 or BCERE0020_RS06300 or WP_001053277.1 or BCERE0020_RS29180 or BCERE0020_RS09905 or BCERE0020_RS23360 or WP_000448627.1 or BCERE0020_RS03480 or WP_000841321.1 or BCERE0020_RS20830 or BCERE0020_RS10395. MetaNetX MNXR84323.
- 2 Hydrogen peroxide => 2 Water + O2 in the cytosol. Hydrogen-Peroxide:Hydrogen-Peroxide Oxidoreductase Ec:1.11.1.6, encoded by (BCERE0020_RS28315 or BCERE0020_RS13945 or WP_001003628.1 or BCERE0020_RS05120 or WP_001069169.1 or WP_001069194.1) or (WP_001069169.1 or WP_001069194.1 or BCERE0020_RS05120 or BCERE0020_RS28315 or BCERE0020_RS13945 or WP_001003628.1). MetaNetX MNXR1045.